77095.0 (lanl/friendlyNets): Fatty Acid Degradation
Organism: Segatella bryantii
8 reactions and 1 gene.
The model file names no subsystems; reactions are grouped by the subsystem or pathway that their identifiers have in BiGG, VMH, KEGG or MetaCyc, so a group may be only a fragment of its pathway.

1. Octanoyl-CoA:oxygen 2-oxidoreductase, EC 1.3.3.6, 1.3.99.-, 1.3.99.13
   FAD + Octanoyl-CoA + H+ ⇌ FADH2 + (2E)-Octenoyl-CoA  (cytosol)
   Genes: UKK75820.1

2. Lauroyl-CoA:(acceptor) 2,3-oxidoreductase, EC 1.3.3.6, 1.3.99.-, 1.3.99.13
   Lauroyl-CoA + FAD + H+ ⇌ (2E)-Dodecenoyl-CoA + FADH2  (cytosol)
   Genes: UKK75820.1

3. Decanoyl-CoA:(acceptor) 2,3-oxidoreductase, EC 1.3.3.6, 1.3.99.-, 1.3.99.13
   Decanoyl-CoA + FAD + H+ ⇌ (2E)-Decenoyl-CoA + FADH2  (cytosol)
   Genes: UKK75820.1

4. Glutaryl-CoA:(acceptor) 2,3-oxidoreductase (decarboxylating), EC 1.3.99.7
   Glutaryl-CoA + FAD + H+ → Crotonyl-CoA + CO2 + FADH2  (cytosol)
   Genes: UKK75820.1

5. Butanoyl-CoA:oxygen 2-oxidoreductase, EC 1.3.3.6, 1.3.8.1, 1.3.99.-
   Crotonyl-CoA + FADH2 → Butyryl-CoA + FAD + H+  (cytosol)
   Genes: UKK75820.1

6. Tetradecanoyl-CoA:(acceptor) 2,3-oxidoreductase, EC 1.3.3.6, 1.3.99.-, 1.3.99.13
   FAD + H+ + Myristoyl-CoA ⇌ (2E)-Tetradecenoyl-CoA + FADH2  (cytosol)
   Genes: UKK75820.1

7. Palmitoyl-CoA:oxygen 2-oxidoreductase, EC 1.3.3.6, 1.3.8.9, 1.3.99.-
   FAD + H+ + Palmitoyl-CoA ⇌ (2E)-Hexadecenoyl-CoA + FADH2  (cytosol)
   Genes: UKK75820.1

8. Hexanoyl-CoA:(acceptor) 2,3-oxidoreductase, EC 1.3.3.6, 1.3.8.1, 1.3.99.-
   Hexanoyl-CoA + FAD + H+ ⇌ (2E)-Hexenoyl-CoA + FADH2  (cytosol)
   Genes: UKK75820.1